Kineococcus radiotolerans SRS30216 SEED model (ModelSEED/ProjectNotebooks), a genome-scale metabolic model of Kineococcus radiotolerans SRS30216 = ATCC BAA-149: subsystems with one or two reactions

Threonine degradation
- L-Threonine <=> Glycine + Acetaldehyde in the cytosol. L-Threonine acetaldehyde-lyase (EC 4.1.2.5), encoded by peg.1199.

Acetyl-CoA fermentation to Butyrate
- NAD + (S)-3-Hydroxybutyryl-CoA <=> NADH + H+ + Acetoacetyl-CoA in the cytosol. (S)-3-Hydroxybutanoyl-CoA:NAD+ oxidoreductase (EC 1.1.1.35), encoded by (peg.1164) or (peg.2768).
- (S)-3-Hydroxybutyryl-CoA <=> (R)-3-Hydroxybutanoyl-CoA in the cytosol. (S)-3-Hydroxybutanoyl-CoA 3-epimerase (EC 5.1.2.3), encoded by peg.2768.

CMP-N-acetylneuraminate Biosynthesis
- H2O + UDP-N-acetylglucosamine <=> UDP + N-Acetyl-D-mannosamine in the cytosol. UDP-N-acetyl-D-glucosamine 2-epimerase (EC 5.1.3.14), encoded by peg.622.

Teichoic and lipoteichoic acids biosynthesis
- H2O + Bactoprenyl diphosphate => Phosphate + H+ + Undecaprenylphosphate in the cytosol. Undecaprenyl-diphosphate phosphohydrolase (EC 3.6.1.27), encoded by peg.4426.

Alanine biosynthesis
- 2-Oxoglutarate + L-Valine <=> L-Glutamate + 3-Methyl-2-oxobutanoate in the cytosol. L-Valine:2-oxoglutarate aminotransferase (EC 2.6.1.6), encoded by peg.1368.
- L-Alanine <=> D-Alanine in the cytosol. L-Alanine racemase (EC 5.1.1.1), encoded by peg.1866.

Dihydroxyacetone kinases
- ATP + Glycerone <=> ADP + Glycerone-phosphate in the cytosol. ATP:glycerone phosphotransferase (EC 2.7.1.29), encoded by (peg.1161) or (peg.4394).

Lactose and Galactose Uptake and Utilization
- H2O + LACT <=> D-Glucose + Galactose in the cytosol. Lactose galactohydrolase (EC 3.2.1.108), encoded by (peg.2912) or (peg.3371) or (peg.61).
- D-Tagatose 1,6-biphosphate <=> Glycerone-phosphate + Glyceraldehyde3-phosphate in the cytosol. D-Tagatose 1,6-bisphosphate triosephosphate lyase (EC 4.1.2.40), encoded by peg.693.

Sucrose Metabolism
- ATP + Glucose-1-phosphate <=> PPi + ADPglucose in the cytosol. ATP:alpha-D-glucose-1-phosphate adenyltransferase (EC 2.7.7.27), encoded by peg.583.
- UTP + Glucose-1-phosphate <=> PPi + UDP-glucose in the cytosol. UTP:alpha-D-glucose-1-phosphate uridylyltransferase (EC 2.7.7.9), encoded by peg.4532.

Methicillin resistance in Staphylococci
- ATP + meso-2,6-Diaminopimelate + UDP-N-acetylmuramoyl-L-alanyl-D-glutamate => ADP + Phosphate + H+ + UDP-N-acetylmuramoyl-L-alanyl-D-gamma-glutamyl-meso-2-6-diaminopimelate in the cytosol. UDP-N-acetylmuramoyl-L-alanyl-D-glutamate:meso-2,6- (EC 6.3.2.13), encoded by (peg.1591) or (peg.4297).

Polyamine Metabolism
- Ornithine + H+ => CO2 + Putrescine in the cytosol. L-Ornithine carboxy-lyase (EC 4.1.1.17), encoded by peg.1309.
- L-Arginine + H+ => CO2 + Agmatine in the cytosol. L-Arginine carboxy-lyase (EC 4.1.1.19), encoded by (peg.1309) or (peg.3580).

D-ribose utilization
- ribose-5-phosphate <=> D-Ribulose5-phosphate in the cytosol. D-Ribose-5-phosphate ketol-isomerase (EC 5.3.1.6), encoded by (peg.1162) or (peg.4122) or (peg.4141).

Carotenoids
- Isopentenyldiphosphate + DMAPP => PPi + Geranyldiphosphate in the cytosol. Dimethylallyl-diphosphate:isopentenyl-diphosphate (EC 2.5.1.1), encoded by (peg.1499) or (peg.2025).
- Isopentenyldiphosphate + Geranyldiphosphate => PPi + Farnesyldiphosphate in the cytosol. Geranyl-diphosphate:isopentenyl-diphosphate geranyltrans-transferase (EC 2.5.1.1), encoded by (peg.1499) or (peg.2025).

Siderophore enterobactin biosynthesis and ferric enterbactin transport
- Chorismate <=> Isochorismate in the cytosol. Chorismate hydroxymutase (EC 5.4.4.2), encoded by peg.3357.

Arginine and Ornithine Degradation
- 2 H2O + NAD + 1-Pyrroline-5-carboxylate <=> NADH + L-Glutamate + H+ in the cytosol. L-1-Pyrroline-5-carboxylate:NAD+ oxidoreductase (EC 1.5.1.12), encoded by peg.3775.

Beta-Glucoside Metabolism
- H2O + CELB <=> 2 beta-D-Glucose in the cytosol. beta-D-Glucoside glucohydrolase (EC 3.2.1.21), encoded by peg.4776.

D-Tagatose and Galactitol Utilization
- ATP + D-Tagatose 6-phosphate <=> ADP + D-Tagatose 1,6-biphosphate in the cytosol. ATP:D-tagatose-6-phosphate 1-phosphotransferase (EC 2.7.1.11), encoded by (peg.2032) or (peg.3683) or (peg.692).

Nudix proteins (nucleoside triphosphate hydrolases)
- H2O + dUTP => PPi + dUMP in the cytosol. dUTP nucleotidohydrolase (EC 3.6.1.19), encoded by (peg.1064) or (peg.2858).

Aromatic amino acid degradation
- O2 + Phenylpyruvate => CO2 + 2-Hydroxyphenylacetate in the cytosol. Phenylpyruvate:oxygen oxidoreductase (hydroxylating,decarboxylating) (EC 1.13.11.27), encoded by peg.2717.

Butanol Biosynthesis
- (S)-3-Hydroxybutyryl-CoA <=> H2O + Crotonyl-CoA in the cytosol. (S)-3-Hydroxybutanoyl-CoA hydro-lyase (EC 4.2.1.17), encoded by peg.2768.

One-carbon metabolism by tetrahydropterines
- H2O + 10-Formyltetrahydrofolate => Formate + H+ + Tetrahydrofolate in the cytosol. 10-Formyltetrahydrofolate amidohydrolase (EC 3.5.1.10), encoded by peg.3356.
- ATP + 5-Formyltetrahydrofolate => ADP + Phosphate + 5-10-Methenyltetrahydrofolate in the cytosol. 5-Formyltetrahydrofolate cyclo-ligase (ADP-forming) (EC 6.3.3.2), encoded by peg.4533.

Fructose utilization
- ATP + D-fructose-1-phosphate <=> ADP + D-fructose-1,6-bisphosphate in the cytosol. ATP:D-fructose-1-phosphate 6-phosphotransferase (EC 2.7.1.56), encoded by (peg.3683) or (peg.692).

Mannose Metabolism
- D-mannose-6-phosphate <=> D-fructose-6-phosphate in the cytosol. D-Mannose-6-phosphate ketol-isomerase (EC 5.3.1.8), encoded by peg.3295.
- D-mannose-6-phosphate <=> D-Mannose1-phosphate in the cytosol. D-Mannose 6-phosphate 1,6-phosphomutase (EC 5.4.2.8), encoded by peg.1826.

LOS core oligosaccharide biosynthesis
- UDP-galactose <=> UDP-D-galacto-1,4-furanose in the cytosol. UDP-D-galactopyranose furanomutase (EC 5.4.99.9), encoded by peg.3276.

Threonine anaerobic catabolism gene cluster
- ATP + H+ + Propionate <=> ADP + Propionyl phosphate in the cytosol. ATP:acetate phosphotransferase (EC 2.7.2.1), encoded by peg.4724.

Urea decomposition
- ATP + Urea + H2CO3 => ADP + Phosphate + H+ + Allophanate in the cytosol. Urea:carbon-dioxide ligase (ADP-forming) (EC 6.3.4.6), encoded by peg.4356.
- H2O + 2 H+ + Urea => CO2 + 2 NH3 in the cytosol. Urea amidohydrolase (EC 3.5.1.5), encoded by peg.4200 and peg.4201.

Protein Acetylation and Deacetylation in Bacteria
- ATP + CoA + Acetate + H+ <=> PPi + AMP + Acetyl-CoA in the cytosol. Acetate:CoA ligase (AMP-forming) (EC 6.2.1.1), encoded by (peg.2752) or (peg.2909).

dTDP-rhamnose synthesis
- dTDPglucose => H2O + dTDP-4-oxo-6-deoxy-D-glucose in the cytosol. dTDPglucose 4,6-hydro-lyase (EC 4.2.1.46), encoded by peg.4474.
- dTDP-4-oxo-6-deoxy-D-glucose <=> dTDP-4-oxo-L-rhamnose in the cytosol. dTDP-4-dehydro-6-deoxy-D-glucose 3,5-epimerase (EC 5.1.3.13), encoded by peg.4473.

Fructooligosaccharides(FOS) and Raffinose Utilization
- H2O + Melibiose <=> D-Glucose + Galactose in the cytosol. alpha-D-Glucoside glucohydrolase (EC 3.2.1.20), encoded by peg.2880.

Leucine Degradation and HMG-CoA Metabolism
- 2-Oxoglutarate + L-Leucine <=> L-Glutamate + 4MOP in the cytosol. L-Leucine:2-oxoglutarate aminotransferase (EC 2.6.1.6), encoded by peg.1368.
- Dihydrolipoamide + Isovaleryl-CoA <=> CoA + S-(3-Methylbutanoyl)-dihydrolipoamide-E in the cytosol. 3-methylbutanoyl-CoA:enzyme N6-(dihydrolipoyl)lysine (EC 2.3.1.168), encoded by peg.4449.

Phenylalanine synthesis
- H+ + Prephenate => H2O + CO2 + Phenylpyruvate in the cytosol. Prephenate hydro-lyase (decarboxylating) (EC 4.2.1.51), encoded by peg.2782.

Protection from Reactive Oxygen Species
- 2 H2O2 => 2 H2O + O2 in the cytosol. hydrogen-peroxide:hydrogen-peroxide oxidoreductase (EC 1.11.1.6), encoded by peg.4501.

Catechol branch of beta-ketoadipate pathway
- H2O + 3-oxoadipate-enol-lactone => H+ + 3-Oxoadipate in the cytosol. 4-Carboxymethylbut-3-en-4-olide enol-lactonohydrolase (EC 3.1.1.24), encoded by peg.334.
- Succinyl-CoA + 3-Oxoadipate <=> Succinate + 3-Oxoadipyl-CoA in the cytosol. Succinyl-CoA:3-oxoadipate CoA-transferase (EC 2.8.3.6), encoded by peg.564.

D-gluconate and ketogluconates metabolism
- ATP + GLCN <=> ADP + 6-Phospho-D-gluconate in the cytosol. ATP:D-Gluconate 6-phosphotransferase (EC 2.7.1.12), encoded by (peg.3455) or (peg.4647).

Methanogenesis
- Reduced coenzyme F420 + 5,10-Methylenetetrahydromethanopterin <=> Coenzyme F420 + 5-Methyl-H4MPT in the cytosol. 5,10-Methylenetetrahydromethanopterin:coenzyme-F420 oxidoreductase (EC 1.5.99.11), encoded by peg.3030.

Serine-glyoxylate cycle
- Pyruvate + L-Serine <=> L-Alanine + Hydroxypyruvate in the cytosol. L-Serine:pyruvate aminotransferase (EC 2.6.1.51), encoded by peg.772.
- H2O + 5-10-Methenyltetrahydrofolate <=> H+ + 10-Formyltetrahydrofolate in the cytosol. 5,10-Methenyltetrahydrofolate 5-hydrolase(decyclizing) (EC 3.5.4.9), encoded by peg.3360.

Sucrose utilization
- ATP + D-Fructose <=> ADP + D-fructose-6-phosphate in the cytosol. ATP:D-fructose 6-phosphotransferase (EC 2.7.1.1), encoded by peg.4421.

Chitin and N-acetylglucosamine utilization
- H2O + N-Acetyl-D-glucosamine 6-phosphate <=> Acetate + D-Glucosamine phosphate in the cytosol. N-Acetyl-D-glucosamine-6-phosphate amidohydrolase (EC 3.5.1.25), encoded by (peg.4465) or (peg.691).
- H2O + D-Glucosamine phosphate => NH3 + D-fructose-6-phosphate in the cytosol. D-Glucosamine-6-phosphate ketol-isomerase(deaminating) (EC 3.5.99.6), encoded by (peg.4464) or (peg.689).

Hexitol degradation
- ATP + D-fructose-6-phosphate <=> ADP + D-fructose-1,6-bisphosphate in the cytosol. ATP:D-fructose-6-phosphate 1-phosphotransferase (EC 2.7.1.11), encoded by peg.2032.

Calvin-Benson cycle
- Sedoheptulose 1,7-bisphosphate <=> Glycerone-phosphate + D-Erythrose4-phosphate in the cytosol. Sedoheptulose 1,7-bisphosphate D-glyceraldehyde-3-phosphate-lyase (EC 4.1.2.13), encoded by peg.2195.

Cobalamin synthesis
- Nicotinate ribonucleotide + Dimethylbenzimidazole <=> H+ + Niacin + alpha-Ribazole 5'-phosphate in the cytosol. Nicotinate-nucleotide:dimethylbenzimidazole (EC 2.4.2.21), encoded by peg.4454.

Propanediol utilization
- Phosphate + H+ + Propionyl-CoA <=> CoA + Propionyl phosphate in the cytosol. acetyl-CoA:phosphate acetyltransferase (EC 2.3.1.8), encoded by peg.4725.

Formate dehydrogenase
- NAD + Formate => NADH + CO2 in the cytosol. Formate:NAD+ oxidoreductase (EC 1.2.1.2), encoded by (peg.2585) or (peg.4082) or (peg.7369).

Entner-Doudoroff Pathway
- H2O + Gluconolactone <=> H+ + GLCN in the cytosol. D-Glucono-1,5-lactone lactonohydrolase (EC 3.1.1.17), encoded by peg.3335.
- H2O + 6-phospho-D-glucono-1-5-lactone <=> H+ + 6-Phospho-D-gluconate in the cytosol. 6-Phospho-D-glucono-1,5-lactone lactonohydrolase (EC 3.1.1.31), encoded by peg.611.

Respiratory dehydrogenases 1
- 2 Cytochrome c3+ + L-Lactate <=> Pyruvate + 2 H+ + 2 Cytochrome c2+ in the cytosol. (S)-Lactate:ferricytochrome-c 2-oxidoreductase (EC 1.1.2.3), encoded by peg.1338.

tRNA processing
- Uracil + ribose-5-phosphate <=> H2O + Pseudouridine 5'-phosphate in the cytosol. Uracil hydro-lyase (adding D-ribose 5-phosphate) (EC 4.2.1.70), encoded by (peg.1876 and peg.2745) or (peg.2444 and peg.4184).

Glu-tRNA(Gln) transamidation
- ATP + L-Glutamate + H+ + tRNA-Glu => PPi + AMP + L-Glutamyl-tRNA-Glu in the cytosol. L-Glutamate:tRNA(Glu) ligase (AMP-forming) (EC 6.1.1.17), encoded by peg.1365.

Inorganic Sulfur Assimilation
- NADP + H+ + Reducedferredoxin <=> NADPH + Oxidizedferredoxin in the cytosol. Ferredoxin:NADP+ oxidoreductase (EC 1.18.1.2), encoded by peg.1506.

D-galactarate, D-glucarate and D-glycerate catabolism
- NAD + Glycerate <=> NADH + H+ + Tartronate semialdehyde in the cytosol. (R)-Glycerate:NAD+ oxidoreductase (EC 1.1.1.60), encoded by peg.704.

Di-Inositol-Phosphate biosynthesis
- Inositol 1-phosphate <=> D-glucose-6-phosphate in the cytosol. 1L-myo-Inositol-1-phosphate lyase (isomerizing) (EC 5.5.1.4), encoded by peg.2775.

Terminal cytochrome C oxidases
- O2 + 4 H+ + 4 Cytochrome c2+ <=> 2 H2O + 4 Cytochrome c3+ in the cytosol. Ferrocytochrome-c:oxygen oxidoreductase (EC 1.9.3.1), encoded by (peg.2049) or (peg.2057) or (peg.2058).

Coenzyme B12 biosynthesis
- NAD + Precorrin 2 <=> NADH + H+ + Sirohydrochlorin in the cytosol. S-Adenosyl-L-methionine:uroporphyrin-III C-methyltransferase (EC 1.3.1.76), encoded by (peg.1397) or (peg.1466).

Chorismate Synthesis
- Chorismate => Prephenate in the cytosol. Chorismate pyruvatemutase (EC 5.4.99.5), encoded by peg.4185.

tRNA modification Archaea Henri
- H2O + GTP => Formate + H+ + 7,8-Dihydroneopterin 3'-triphosphate in the cytosol. GTP 7,8-8,9-dihydrolase (EC 3.5.4.16), encoded by peg.3071.

Biotin biosynthesis
- PPi + Biotinyl-5-AMP => ATP + H+ + BIOT in the cytosol. Biotin:CoA ligase (AMP-forming) (EC 6.2.1.11), encoded by peg.3442.